AGORA2 Veillonella sp oral taxon 158 str F0412: Glycine, serine, alanine, and threonine metabolism
Organism: Veillonella sp oral taxon 158 str F0412
10 reactions and 10 genes.

reaction | equation | compartment | EC | gene rule | PMID
aspartate kinase, irreversible | L-aspartate + ATP → 4-Phospho-L-aspartate + ADP | cytosol | - | Veillonella_sp_oral_taxon_158_str_F0412__.RAST.CDS.1053 | -
aspartate-semialdehyde dehydrogenase | L-Aspartate 4-semialdehyde + Nicotinamide adenine dinucleotide phosphate + hydrogenphosphate ⇌ 4-Phospho-L-aspartate + proton + Nicotinamide adenine dinucleotide phosphate - reduced | cytosol | 1.2.1.11 | Veillonella_sp_oral_taxon_158_str_F0412__.RAST.CDS.164 | -
glycine-cleavage complex | Dihydrolipolprotein + Nicotinamide adenine dinucleotide → proton + Lipoylprotein + Nicotinamide adenine dinucleotide - reduced | cytosol | 1.8.1.4 | Veillonella_sp_oral_taxon_158_str_F0412__.RAST.CDS.1872 | -
Glycine Hydroxymethyltransferase, Reversible | L-serine + 5,6,7,8-Tetrahydrofolate ⇌ Glycine + Water + 5,10-Methylenetetrahydrofolate | cytosol | 2.1.2.1 | Veillonella_sp_oral_taxon_158_str_F0412__.RAST.CDS.1141 | -
homoserine dehydrogenase (NADH) | L-homoserine + Nicotinamide adenine dinucleotide ⇌ L-Aspartate 4-semialdehyde + proton + Nicotinamide adenine dinucleotide - reduced | cytosol | 1.1.1.3 | Veillonella_sp_oral_taxon_158_str_F0412__.RAST.CDS.130 | -
homoserine dehydrogenase (NADPH) | L-homoserine + Nicotinamide adenine dinucleotide phosphate ⇌ L-Aspartate 4-semialdehyde + proton + Nicotinamide adenine dinucleotide phosphate - reduced | cytosol | 1.1.1.3 | Veillonella_sp_oral_taxon_158_str_F0412__.RAST.CDS.130 | -
homoserine kinase | ATP + L-homoserine → ADP + proton + O-phosphonato-L-homoserine(2-) | cytosol | 2.7.1.39 | Veillonella_sp_oral_taxon_158_str_F0412__.RAST.CDS.131 | -
Threonine Synthase | Water + O-phosphonato-L-homoserine(2-) → hydrogenphosphate + L-threonine | cytosol | 4.2.3.1 | Veillonella_sp_oral_taxon_158_str_F0412__.RAST.CDS.1612 | -
L-Threonine Deaminase | L-threonine → 2-Oxobutanoate + Ammonium | cytosol | 4.3.1.19 | Veillonella_sp_oral_taxon_158_str_F0412__.RAST.CDS.1782 | -
3-Phospho-D-glycerateNAD+ 2-oxidoreductase | 3-Phospho-D-glycerate + Nicotinamide adenine dinucleotide ⇌ 3-phosphonatooxypyruvate(3-) + proton + Nicotinamide adenine dinucleotide - reduced | cytosol | 1.1.1.95 | Veillonella_sp_oral_taxon_158_str_F0412__.RAST.CDS.766 or Veillonella_sp_oral_taxon_158_str_F0412__.RAST.CDS.1608 | -

Genes: Veillonella_sp_oral_taxon_158_str_F0412__.RAST.CDS.164, Veillonella_sp_oral_taxon_158_str_F0412__.RAST.CDS.1053, Veillonella_sp_oral_taxon_158_str_F0412__.RAST.CDS.1872, Veillonella_sp_oral_taxon_158_str_F0412__.RAST.CDS.1141, Veillonella_sp_oral_taxon_158_str_F0412__.RAST.CDS.130, Veillonella_sp_oral_taxon_158_str_F0412__.RAST.CDS.131, Veillonella_sp_oral_taxon_158_str_F0412__.RAST.CDS.766, Veillonella_sp_oral_taxon_158_str_F0412__.RAST.CDS.1608, Veillonella_sp_oral_taxon_158_str_F0412__.RAST.CDS.1782, Veillonella_sp_oral_taxon_158_str_F0412__.RAST.CDS.1612